dTDP-N-acetylthomosamine biosynthesis in Pseudomonas mandelii
Subsystem of Pseudomonas_mandelii (AuReMe/HoloInteract), a genome-scale metabolic model of Pseudomonas mandelii. It holds 3 reactions and 3 genes.

1. glucose-1-phosphate thymidylyltransferase RfbA (DTDPGLUCOSEPP-RXN)
   dTTP + α-D-glucopyranose 1-phosphate + H+ => dTDP-α-D-glucose + diphosphate  (cytosol)
   Genes: K3369_RS02270

2. dTDP-glucose 4,6-dehydratase (DTDPGLUCDEHYDRAT-RXN)
   dTDP-α-D-glucose => dTDP-4-dehydro-6-deoxy-α-D-glucopyranose + H2O  (cytosol)
   Genes: K3369_RS02275

3. dTDP-4-amino-4,6-dideoxygalactose transaminase (RFFTRANS-RXN)
   dTDP-4-amino-4,6-dideoxy-α-D-galactose + 2-oxoglutarate <=> dTDP-4-dehydro-6-deoxy-α-D-glucopyranose + L-glutamate  (cytosol)
   Genes: K3369_RS02190

Genes: K3369_RS02275, K3369_RS02270, K3369_RS02190